Diaphorobacter-nitroreducens (paromita98/RECONSTRUCTION-OF-GENOME-SCALE-METABOLIC-MODEL): PWY1ZNC-1
Organism: Diaphorobacter nitroreducens
7 reactions and 2 genes.

1. ATP:sulfate adenylyltransferase (rxn00379_c0), EC 2.7.7.4
   ATP + Sulfate <-> PPi + APS  (cytosol)
   Genes: NZ_CP016278_1_784669_783353 and NZ_CP016278_1_785655_784753

2. ATP:adenylylsulfate 3'-phosphotransferase (rxn00361_c0), EC 2.7.1.25
   ATP + APS -> H+ + ADP + 3-phosphoadenylylsulfate  (cytosol)

3. adenosine 3',5'-bisphosphate,sulfite:oxidized-thioredoxin oxidoreductase (3'-phosphoadenosine-5'-phosphosulfate -forming) (rxn05239_c0), EC 1.8.4.8
   3-phosphoadenylylsulfate + trdrd -> H+ + Adenosine 3-5-bisphosphate + Sulfite + trdox  (cytosol)

4. sulphite reductase (rxn05902_c0), EC 1.8.7.1
   6 H+ + Sulfite + 6 Reducedferredoxin -> 3 H2O + H2S + 6 Oxidizedferredoxin  (cytosol)

5. phosphoadenylyl-sulfate reductase (glutaredoxin) (rxn09069_c0), EC 1.8.4.8
   3-phosphoadenylylsulfate + glutaredoxin (reduced) -> H+ + Adenosine 3-5-bisphosphate + Sulfite + glutaredoxin (oxidized)  (cytosol)

6. ATP:selenate adenylyltransferase (rxn03373_c0), EC 2.7.7.4
   ATP + Selenate -> PPi + H+ + Adenylylselenate  (cytosol)
   Genes: NZ_CP016278_1_784669_783353 and NZ_CP016278_1_785655_784753

7. ATP:adenylylsulfate 3'-phosphotransferase (rxn03372_c0), EC 2.7.1.25
   ATP + Adenylylselenate -> H+ + ADP + 3'-Phosphoadenylylselenate  (cytosol)